HMR_ecModel (SysBioChalmers/EnzymeConstrained_humanModels): Carnitine shuttle (cytosolic)
Organism: an organism or community that the file does not name
4 reactions.
The model file names no subsystems; reactions are grouped by the subsystem or pathway that their identifiers have in BiGG, VMH, KEGG or MetaCyc, so a group may be only a fragment of its pathway.

reaction | equation | compartment | EC | gene rule | PMID
HMR_3521 | 4(R),8-dimethyl-nonanoyl-CoA + L-carnitine => 4,8-dimethylnonanoylcarnitine + CoA | cytosol | - | - | -
(reversible) | 4,8-dimethylnonanoylcarnitine + CoA => 4(R),8-dimethyl-nonanoyl-CoA + L-carnitine | cytosol | - | - | -
HMR_8419 | 2(S),6-dimethyl-heptanoyl-CoA + L-carnitine => 2,6-dimethylheptanoyl-carnitine + CoA | cytosol | - | - | -
(reversible) | 2,6-dimethylheptanoyl-carnitine + CoA => 2(S),6-dimethyl-heptanoyl-CoA + L-carnitine | cytosol | - | - | -